# Metabolic pathways - Lentzea guizhouensis (part 9 of 10)
KEGG pathway led01100
Organism: Lentzea guizhouensis (Prokaryotes > Bacteria > Actinomycetota > Lentzea)
Projected from a reference pathway through KEGG orthologs, so not all of it need apply to this organism.

Further reactions
- 3,4-Dihydroxy-9,10-secoandrosta-1,3,5(10)-triene-9,17-dione <=> 3-Hydroxy-5,9,17-trioxo-4,5:9,10-disecoandrosta-1(10),2-dien-4-oate. 3,4-Dihydroxy-9,10-secoandrosta-1,3,5(10)-triene-9,17-dione + Oxygen <=> 3-Hydroxy-5,9,17-trioxo-4,5:9,10-disecoandrosta-1(10),2-dien-4-oate (R04597, EC 1.13.11.25). Catalysed by 3,4-dihydroxy-9,10-secoandrosta-1,3,5(10)-triene-9,17-dione 4,5-dioxygenase: BBK82_38915.
- 3-Hydroxy-5,9,17-trioxo-4,5:9,10-disecoandrosta-1(10),2-dien-4-oate <=> 3-[(3aS,4S,7aS)-7a-Methyl-1,5-dioxo-octahydro-1H-inden-4-yl]propanoate. 3-Hydroxy-5,9,17-trioxo-4,5:9,10-disecoandrosta-1(10),2-dien-4-oate + H2O <=> 3-[(3aS,4S,7aS)-7a-Methyl-1,5-dioxo-octahydro-1H-inden-4-yl]propanoate + (2Z,4Z)-2-Hydroxyhexa-2,4-dienoate (R09883, EC 3.7.1.17). Catalysed by 4,5:9,10-diseco-3-hydroxy-5,9,17-trioxoandrosta-1(10),2-diene-4-oate hydrolase: BBK82_38920.
- 3-[(3aS,4S,7aS)-7a-Methyl-1,5-dioxo-octahydro-1H-inden-4-yl]propanoate <=> 3-[(3aS,4S,7aS)-7a-Methyl-1,5-dioxo-octahydro-1H-inden-4-yl]propanoyl-CoA. ATP + 3-[(3aS,4S,7aS)-7a-Methyl-1,5-dioxo-octahydro-1H-inden-4-yl]propanoate + CoA <=> AMP + Diphosphate + 3-[(3aS,4S,7aS)-7a-Methyl-1,5-dioxo-octahydro-1H-inden-4-yl]propanoyl-CoA (R10769, EC 6.2.1.41). Catalysed by HIP---CoA ligase: BBK82_38875.
- Thymine <=> Thymidine. Thymidine + Orthophosphate <=> Thymine + 2-Deoxy-D-ribose 1-phosphate (R01570, EC 2.4.2.4). Catalysed by thymidine phosphorylase: BBK82_18560.
- Thymidine <=> dTMP. ATP + Thymidine <=> ADP + dTMP (R01567, EC 2.7.1.21). Catalysed by thymidine kinase: BBK82_37105.
- dTTP <=> dTMP. dTTP + H2O <=> dTMP + Diphosphate (R11323, EC 3.6.1.-). Catalysed by nucleoside triphosphate pyrophosphatase: BBK82_18915.
- Thymidine <=> dTMP. dTMP + H2O <=> Thymidine + Orthophosphate (R01569, EC 3.1.3.5). Catalysed by 5'-nucleotidase: BBK82_13580, BBK82_40975; 5'-nucleotidase: BBK82_11580; 5'/3'-nucleotidase: BBK82_06485.
- 7,8-Diaminononanoate <=> 8-Amino-7-(carboxyamino)nonanoate. 7,8-Diaminononanoate + CO2 <=> 8-Amino-7-(carboxyamino)nonanoate (R12933, EC 6.3.3.3). Catalysed by dethiobiotin synthetase: BBK82_23130.
- 3-Hydroxypimeloyl-CoA <=> 3-Oxopimeloyl-CoA. 3-Hydroxypimeloyl-CoA + NAD+ <=> 3-Oxopimeloyl-CoA + NADH + H+ (R05305, EC 1.1.1.35). Catalysed by 3-hydroxyacyl-CoA dehydrogenase / enoyl-CoA hydratase / 3-hydroxybutyryl-CoA epimerase: BBK82_23595.
- 3-Oxopimeloyl-CoA <=> Glutaryl-CoA. 3-Oxopimeloyl-CoA + CoA <=> Glutaryl-CoA + Acetyl-CoA (R05586, EC 2.3.1.16). Catalysed by acetyl-CoA acyltransferase: BBK82_01100, BBK82_37410.
- Biotin <=> Biotinyl-5'-AMP. ATP + Biotin <=> Diphosphate + Biotinyl-5'-AMP (R01074, EC 6.3.4.15). Catalysed by BirA family transcriptional regulator, biotin operon repressor / biotin---[acetyl-CoA-carboxylase] ligase: BBK82_18940.
- Biotinyl-5'-AMP <=> Holo-[carboxylase]. Biotinyl-5'-AMP + Apo-[carboxylase] <=> AMP + Holo-[carboxylase] (R05145, EC 6.3.4.15). Catalysed by BirA family transcriptional regulator, biotin operon repressor / biotin---[acetyl-CoA-carboxylase] ligase: BBK82_18940.
- Urea <=> HCO3-. Urea + 2 H2O <=> HCO3- + 2 Ammonia (R13420, EC 3.5.1.5). Catalysed by urease subunit alpha: BBK82_11315; urease subunit gamma/beta: BBK82_11320.
- HCO3- <=> CO2. HCO3- + H+ <=> CO2 + H2O (R10092, EC 4.2.1.1). Catalysed by carbonic anhydrase: BBK82_12380, BBK82_22135, BBK82_23420, BBK82_31470; carbonic anhydrase: BBK82_44500.
- alpha-Maltose 1-phosphate <=> Amylose. alpha-Maltose 1-phosphate + Amylose(n) <=> Orthophosphate + Amylose(n+2) (R09994, EC 2.4.99.16). Catalysed by starch synthase (maltosyl-transferring): BBK82_21080.
- Starch <=> alpha-D-Glucose. Starch + H2O <=> D-Glucose + Starch (R01790, EC 3.2.1.3). Catalysed by glucoamylase: BBK82_15945.
- Starch <=> Dextrin. Starch <=> Dextrin + Maltose (R02112, EC 3.2.1.1). Catalysed by alpha-amylase: BBK82_00420; maltose alpha-D-glucosyltransferase / alpha-amylase: BBK82_21075.
- Maltodextrin <=> Maltose. Maltodextrin + H2O <=> Maltose (R11262, EC 3.2.1.1). Catalysed by alpha-amylase: BBK82_00420; maltose alpha-D-glucosyltransferase / alpha-amylase: BBK82_21075.
- Maltose <=> D-Glucose. Maltose + H2O <=> 2 D-Glucose (R00028, EC 3.2.1.20). Catalysed by alpha-glucosidase: BBK82_04000, BBK82_04845, BBK82_06320, BBK82_29475, BBK82_32075.
- Maltose <=> alpha,alpha-Trehalose (R01557, EC 5.4.99.16). Catalysed by maltose alpha-D-glucosyltransferase / alpha-amylase: BBK82_21075.
- Maltose <=> D-Glucose. Amylose + n D-Glucose <=> n Maltose (R05196, EC 2.4.1.25). Catalysed by 4-alpha-glucanotransferase: BBK82_27990.
- Maltose <=> alpha-Maltose 1-phosphate. ATP + Maltose <=> ADP + alpha-Maltose 1-phosphate (R09945, EC 2.7.1.175). Catalysed by maltokinase: BBK82_21070, BBK82_37585.
- S-Adenosyl-L-homocysteine <=> S-Inosyl-L-homocysteine. S-Adenosyl-L-homocysteine + H2O <=> S-Inosyl-L-homocysteine + Ammonia (R00193, EC 3.5.4.28). Catalysed by 5-methylthioadenosine/S-adenosylhomocysteine deaminase: BBK82_14955.
- 6-Pyruvoyltetrahydropterin <=> 6-Lactoyl-5,6,7,8-tetrahydropterin. 6-Lactoyl-5,6,7,8-tetrahydropterin + NADP+ <=> 6-Pyruvoyltetrahydropterin + NADPH + H+ (R04285, EC 1.1.1.184). Catalysed by carbonyl reductase 1: BBK82_26850.
- 7,8-Dihydrobiopterin <=> Sepiapterin. 7,8-Dihydrobiopterin + NADP+ <=> Sepiapterin + NADPH + H+ (R02975, EC 1.1.1.184). Catalysed by carbonyl reductase 1: BBK82_26850.
- 4a-Hydroxytetrahydrobiopterin <=> Dihydrobiopterin. 4a-Hydroxytetrahydrobiopterin <=> Dihydrobiopterin + H2O (R04734, EC 4.2.1.96). Catalysed by 4a-hydroxytetrahydrobiopterin dehydratase: BBK82_09780.
- Tetrahydrobiopterin <=> 7,8-Dihydrobiopterin. Tetrahydrobiopterin + NADP+ <=> 7,8-Dihydrobiopterin + NADPH + H+ (R11765, EC 1.5.1.3). Catalysed by dihydrofolate reductase: BBK82_46675.
- Naringenin 7-O-beta-D-glucoside <=> Naringin. Naringin + H2O <=> Naringenin 7-O-beta-D-glucoside + beta-L-Rhamnose (R13064, EC 3.2.1.40). Catalysed by alpha-L-rhamnosidase: BBK82_39185.
- Naringenin <=> Naringenin 7-O-beta-D-glucoside. Naringenin 7-O-beta-D-glucoside + H2O <=> Naringenin + beta-D-Glucose (R13081, EC 3.2.1.21). Catalysed by beta-glucosidase: BBK82_31745, BBK82_32445, BBK82_34210, BBK82_38100, BBK82_39655, BBK82_46875; beta-glucosidase: BBK82_00445, BBK82_14330, BBK82_23550, BBK82_28210, BBK82_39230.
- Tyramine <=> 4-Hydroxyphenylacetaldehyde. Tyramine + H2O + Oxygen <=> 4-Hydroxyphenylacetaldehyde + Ammonia + Hydrogen peroxide (R02382, EC 1.4.3.4). Catalysed by monoamine oxidase: BBK82_41435.
- (S)-4-Hydroxymandelonitrile <=> Dhurrin. Dhurrin + H2O <=> (S)-4-Hydroxymandelonitrile + beta-D-Glucose (R10035, EC 3.2.1.21). Catalysed by beta-glucosidase: BBK82_31745, BBK82_32445, BBK82_34210, BBK82_38100, BBK82_39655, BBK82_46875; beta-glucosidase: BBK82_00445, BBK82_14330, BBK82_23550, BBK82_28210, BBK82_39230.
- Sphinganine <=> Dihydroceramide. Dihydroceramide + H2O <=> Fatty acid + Sphinganine (R06518, EC 3.5.1.23). Catalysed by neutral ceramidase: BBK82_40310.
- Phytosphingosine <=> Phytoceramide. Phytoceramide + H2O <=> Fatty acid + Phytosphingosine (R06528, EC 3.5.1.23). Catalysed by neutral ceramidase: BBK82_40310.
- N-Acylsphingosine <=> Glucosylceramide. Glucosylceramide + H2O <=> D-Glucose + N-Acylsphingosine (R01498, EC 3.2.1.45). Catalysed by glucosylceramidase: BBK82_39030, BBK82_39035.
- Reduced FMN <=> FMN. Reduced FMN + NADP+ <=> FMN + NADPH + H+ (R05706, EC 1.5.1.38). Catalysed by FMN reductase: BBK82_08810, BBK82_13005, BBK82_19930, BBK82_40615.
- Reduced FMN <=> Dimethylbenzimidazole. Reduced FMN + Oxygen <=> Dimethylbenzimidazole + D-Erythrose 4-phosphate + H2O (R09083, EC 1.13.11.79). Catalysed by 5,6-dimethylbenzimidazole synthase: BBK82_11005.
- L-Ribulose 5-phosphate <=> L-Ribulose. ATP + L-Ribulose <=> ADP + L-Ribulose 5-phosphate (R02439, EC 2.7.1.16). Catalysed by L-ribulokinase: BBK82_39535.
- S-(Hydroxymethyl)glutathione <=> S-Formylglutathione. S-(Hydroxymethyl)glutathione + NAD+ <=> S-Formylglutathione + NADH + H+ (R06983, EC 1.1.1.284). Catalysed by S-(hydroxymethyl)glutathione dehydrogenase / alcohol dehydrogenase: BBK82_38715.
- 5,6,7,8-Tetrahydromethanopterin + Formaldehyde <=> 5,10-Methylenetetrahydromethanopterin. 5,6,7,8-Tetrahydromethanopterin + Formaldehyde <=> 5,10-Methylenetetrahydromethanopterin + H2O (R08058, EC 4.2.1.147). Catalysed by 5,6,7,8-tetrahydromethanopterin hydro-lyase: BBK82_32490.
- D-Galacturonate <=> D-Galactaro-1,5-lactone. D-Galacturonate + NAD+ <=> D-Galactaro-1,5-lactone + NADH + H+ (R10841, EC 1.1.1.203). Catalysed by uronate dehydrogenase: BBK82_01540.
- dTDP-3-amino-2,3,6-trideoxy-4-keto-D-glucose <=> dTDP-3-amino-2,3,6-trideoxy-C-methyl-D-erythro-hexopyranos-4-ulose. dTDP-3-amino-2,3,6-trideoxy-4-keto-D-glucose + S-Adenosyl-L-methionine <=> dTDP-3-amino-2,3,6-trideoxy-C-methyl-D-erythro-hexopyranos-4-ulose + S-Adenosyl-L-homocysteine (R06627). Catalysed by methylation protein EvaC: BBK82_43765.
- dTDP-3-amino-2,3,6-trideoxy-C-methyl-D-erythro-hexopyranos-4-ulose <=> dTDP-L-4-oxovancosamine (R06628, EC 5.1.3.-). Catalysed by 5-epimerase: BBK82_19555, BBK82_43755.
- Dopamine <=> 3,4-Dihydroxyphenylacetaldehyde. Dopamine + H2O + Oxygen <=> 3,4-Dihydroxyphenylacetaldehyde + Ammonia + Hydrogen peroxide (R04300, EC 1.4.3.4). Catalysed by monoamine oxidase: BBK82_41435.
- 3-Methoxytyramine <=> 3-Methoxy-4-hydroxyphenylacetaldehyde. 3-Methoxytyramine + H2O + Oxygen <=> 3-Methoxy-4-hydroxyphenylacetaldehyde + Hydrogen peroxide + Ammonia (R04890, EC 1.4.3.4). Catalysed by monoamine oxidase: BBK82_41435.
- 5-Oxoproline <=> L-Glutamate. ATP + 5-Oxoproline + 2 H2O <=> ADP + Orthophosphate + L-Glutamate (R00251, EC 3.5.2.9). Catalysed by 5-oxoprolinase (ATP-hydrolysing) subunit A: BBK82_15120, BBK82_21990.
- Propanoate <=> Propanoyl-CoA. ATP + Propanoate + CoA <=> ADP + Orthophosphate + Propanoyl-CoA (R00920, EC 6.2.1.13). Catalysed by acetate---CoA ligase (ADP-forming): BBK82_41095.
- Propanoate <=> Propanoyl-CoA. ATP + Propanoate + CoA <=> AMP + Diphosphate + Propanoyl-CoA (R00925, EC 6.2.1.1). Catalysed by acetyl-CoA synthetase: BBK82_12855, BBK82_28690.
- D-Tagatose 6-phosphate <=> D-Tagatose 1,6-bisphosphate. D-Tagatose 6-phosphate + ATP <=> D-Tagatose 1,6-bisphosphate + ADP (R03236, EC 2.7.1.11). Catalysed by ATP-dependent phosphofructokinase / diphosphate-dependent phosphofructokinase: BBK82_02140.
- myo-Inositol 4-phosphate <=> myo-Inositol. myo-Inositol 4-phosphate + H2O <=> myo-Inositol + Orthophosphate (R01186, EC 3.1.3.25). Catalysed by myo-inositol-1(or 4)-monophosphatase: BBK82_08015, BBK82_10155, BBK82_17085, BBK82_23105.
- Glycerone <=> Glycerone phosphate. Phosphoenolpyruvate + Glycerone <=> Pyruvate + Glycerone phosphate (R01012, EC 2.7.1.121). Catalysed by phosphoenolpyruvate---glycerone phosphotransferase subunit DhaK: BBK82_20840; phosphoenolpyruvate---glycerone phosphotransferase subunit DhaM: BBK82_20850.
- 4-Aminobutyraldehyde <=> 4-Aminobutanoate. 4-Aminobutyraldehyde + NADP+ + H2O <=> 4-Aminobutanoate + NADPH + H+ (R01986, EC 1.2.1.3). Catalysed by aldehyde dehydrogenase (NAD+): BBK82_04785, BBK82_18670, BBK82_38140, BBK82_38705.
- 4-Aminobutyraldehyde <=> 4-Aminobutanoate. 4-Aminobutyraldehyde + NAD+ + H2O <=> 4-Aminobutanoate + NADH + H+ (R02549, EC 1.2.1.3). Catalysed by aldehyde dehydrogenase (NAD+): BBK82_04785, BBK82_18670, BBK82_38140, BBK82_38705.
- Putrescine <=> N-Acetylputrescine. Acetyl-CoA + Putrescine <=> CoA + N-Acetylputrescine (R01154, EC 2.3.1.57). Catalysed by diamine N-acetyltransferase: BBK82_27795.
- L-Noradrenaline <=> 3,4-Dihydroxymandelaldehyde. L-Noradrenaline + H2O + Oxygen <=> 3,4-Dihydroxymandelaldehyde + Ammonia + Hydrogen peroxide (R02532, EC 1.4.3.4). Catalysed by monoamine oxidase: BBK82_41435.
- 3,4-Dihydroxymandelaldehyde <=> L-Adrenaline. L-Adrenaline + H2O + Oxygen <=> 3,4-Dihydroxymandelaldehyde + Methylamine + Hydrogen peroxide (R02919, EC 1.4.3.4). Catalysed by monoamine oxidase: BBK82_41435.
- L-Metanephrine <=> 3-Methoxy-4-hydroxyphenylglycolaldehyde. L-Metanephrine + H2O + Oxygen <=> 3-Methoxy-4-hydroxyphenylglycolaldehyde + Hydrogen peroxide + Methylamine (R04894, EC 1.4.3.4). Catalysed by monoamine oxidase: BBK82_41435.
- 3,4-Dihydroxymandelaldehyde <=> 3,4-Dihydroxyphenylethyleneglycol. 3,4-Dihydroxyphenylethyleneglycol + NAD+ <=> 3,4-Dihydroxymandelaldehyde + NADH + H+ (R04880, EC 1.1.1.1). Catalysed by S-(hydroxymethyl)glutathione dehydrogenase / alcohol dehydrogenase: BBK82_38715.
- L-Normetanephrine <=> 3-Methoxy-4-hydroxyphenylglycolaldehyde. L-Normetanephrine + H2O + Oxygen <=> 3-Methoxy-4-hydroxyphenylglycolaldehyde + Ammonia + Hydrogen peroxide (R04893, EC 1.4.3.4). Catalysed by monoamine oxidase: BBK82_41435.
- Creatinine <=> Creatine. Creatinine + H2O <=> Creatine (R01884, EC 3.5.2.10). Catalysed by creatinine amidohydrolase: BBK82_06675.
- Creatinine <=> N-Methylhydantoin. Creatinine + H2O <=> N-Methylhydantoin + Ammonia (R02922, EC 3.5.4.21). Catalysed by cytosine/creatinine deaminase: BBK82_24980.
- L-Glutamate 5-semialdehyde <=> L-Glutamate. L-Glutamate 5-semialdehyde + NAD+ + H2O <=> L-Glutamate + NADH + H+ (R00245, EC 1.2.1.88). Catalysed by 1-pyrroline-5-carboxylate dehydrogenase: BBK82_05395, BBK82_19410.
- 3'-Phosphoadenylyl sulfate <=> Adenylyl sulfate. 3'-Phosphoadenylyl sulfate + H2O <=> Adenylyl sulfate + Orthophosphate (R00508, EC 3.1.3.7). Catalysed by 3'(2'), 5'-bisphosphate nucleotidase: BBK82_04050; bifunctional oligoribonuclease and PAP phosphatase NrnA: BBK82_22565.
- D-Galactose <=> D-Tagatose (R13545, EC 5.3.1.4). Catalysed by L-arabinose isomerase: BBK82_39525.
- UDP-L-arabinose <=> UDP-L-arabinofuranose (R09009, EC 5.4.99.9). Catalysed by UDP-galactopyranose mutase: BBK82_13735.
- Arabinan <=> L-Arabinose. Arabinan + H2O <=> Arabinan + L-Arabinose (R01762, EC 3.2.1.55). Catalysed by alpha-L-arabinofuranosidase: BBK82_30410.
- Lactose <=> alpha-D-Glucose + D-Galactose. Lactose + H2O <=> alpha-D-Glucose + D-Galactose (R01678, EC 3.2.1.23). Catalysed by beta-galactosidase: BBK82_30385, BBK82_45450.
- Raffinose <=> Sucrose. Raffinose + H2O <=> D-Galactose + Sucrose (R01103, EC 3.2.1.22). Catalysed by alpha-galactosidase: BBK82_43095; alpha-galactosidase: BBK82_24450, BBK82_39615, BBK82_42220.
- Melibiose <=> D-Glucose. Melibiose + H2O <=> D-Galactose + D-Glucose (R01101, EC 3.2.1.22). Catalysed by alpha-galactosidase: BBK82_43095; alpha-galactosidase: BBK82_24450, BBK82_39615, BBK82_42220.
- D-Gal alpha 1->6D-Gal alpha 1->6D-Glucose <=> D-Galactose. D-Gal alpha 1->6D-Gal alpha 1->6D-Glucose + H2O <=> D-Galactose + Melibiose (R05549, EC 3.2.1.22). Catalysed by alpha-galactosidase: BBK82_43095; alpha-galactosidase: BBK82_24450, BBK82_39615, BBK82_42220.
- Raffinose <=> Stachyose. Stachyose + H2O <=> Raffinose + D-Galactose (R03634, EC 3.2.1.22). Catalysed by alpha-galactosidase: BBK82_43095; alpha-galactosidase: BBK82_24450, BBK82_39615, BBK82_42220.
- sn-Glycerol 3-phosphate <=> Glycerol. sn-Glycerol 3-phosphate + H2O <=> Glycerol + Orthophosphate (R00841, EC 3.1.3.21). Catalysed by glycerol-1-phosphatase: BBK82_24675.
- sn-Glycerol 3-phosphate <=> Glycerone phosphate. sn-Glycerol 3-phosphate + NAD+ <=> Glycerone phosphate + NADH + H+ (R00842, EC 1.1.1.94). Catalysed by glycerol-3-phosphate dehydrogenase (NAD(P)+): BBK82_21585.
- sn-Glycerol 3-phosphate <=> Glycerone phosphate. sn-Glycerol 3-phosphate + NADP+ <=> Glycerone phosphate + NADPH + H+ (R00844, EC 1.1.1.94). Catalysed by glycerol-3-phosphate dehydrogenase (NAD(P)+): BBK82_21585.
- sn-Glycerol 3-phosphate <=> Glycerol. ATP + Glycerol <=> ADP + sn-Glycerol 3-phosphate (R00847, EC 2.7.1.30). Catalysed by glycerol kinase: BBK82_18825, BBK82_31940, BBK82_45185.
- sn-Glycerol 3-phosphate <=> Glycerone phosphate. sn-Glycerol 3-phosphate + FAD <=> Glycerone phosphate + FADH2 (R00848, EC 1.1.5.3). Catalysed by glycerol-3-phosphate dehydrogenase: BBK82_11200, BBK82_18815, BBK82_31960, BBK82_45190.
- Acylglycerone phosphate <=> O-Alkylglycerone phosphate. Acylglycerone phosphate + Long-chain alcohol <=> O-Alkylglycerone phosphate + Long-chain acid anion (R04311, EC 2.5.1.26). Catalysed by alkyldihydroxyacetonephosphate synthase: BBK82_11190, BBK82_24955, BBK82_32470.
- 1,2-Diacyl-sn-glycerol <=> Phosphatidate. ATP + 1,2-Diacyl-sn-glycerol <=> ADP + Phosphatidate (R02240, EC 2.7.1.107). Catalysed by diacylglycerol kinase (ATP): BBK82_45130.
- 1,2-Diacyl-sn-glycerol <=> 3-D-Glucosyl-1,2-diacylglycerol. UDP-glucose + 1,2-Diacyl-sn-glycerol <=> UDP + 3-D-Glucosyl-1,2-diacylglycerol (R02689, EC 2.4.1.336). Catalysed by 1,2-diacylglycerol 3-beta-glucosyltransferase: BBK82_06195.
- N-Acetyl-D-glucosamine 6-phosphate <=> D-Glucosamine 6-phosphate. N-Acetyl-D-glucosamine 6-phosphate + H2O <=> D-Glucosamine 6-phosphate + Acetate (R02059, EC 3.5.1.25). Catalysed by N-acetylglucosamine-6-phosphate deacetylase: BBK82_12055, BBK82_15620.
- N-Acetyl-D-glucosamine 6-phosphate <=> N-Acetylmuramic acid 6-phosphate. (R)-Lactate + N-Acetyl-D-glucosamine 6-phosphate <=> N-Acetylmuramic acid 6-phosphate + H2O (R08555, EC 4.2.1.126). Catalysed by N-acetylmuramic acid 6-phosphate etherase: BBK82_12820.
- 3-(Methylthio)propanoate <=> 1,2-Dihydroxy-5-(methylthio)pent-1-en-3-one. 1,2-Dihydroxy-5-(methylthio)pent-1-en-3-one + Oxygen <=> 3-(Methylthio)propanoate + Formate + CO (R07363, EC 1.13.11.53). Catalysed by 1,2-dihydroxy-3-keto-5-methylthiopentene dioxygenase: BBK82_06400.
- 1-Aminocyclopropane-1-carboxylate <=> 2-Oxobutanoate. 1-Aminocyclopropane-1-carboxylate + H2O <=> 2-Oxobutanoate + Ammonia (R00997, EC 3.5.99.7). Catalysed by 1-aminocyclopropane-1-carboxylate deaminase: BBK82_02040.
- Phytic acid <=> D-myo-Inositol 1,2,4,5,6-pentakisphosphate. Phytic acid + H2O <=> D-myo-Inositol 1,2,4,5,6-pentakisphosphate + Orthophosphate (R03371, EC 3.1.3.8). Catalysed by 3-phytase: BBK82_02745.
- Lactosylceramide <=> Globotriaosylceramide. H2O + Globotriaosylceramide <=> D-Galactose + Lactosylceramide (R05961, EC 3.2.1.22). Catalysed by alpha-galactosidase: BBK82_43095; alpha-galactosidase: BBK82_24450, BBK82_39615, BBK82_42220.
- Globotriaosylceramide <=> Globoside. H2O + Globoside <=> N-Acetyl-D-galactosamine + Globotriaosylceramide (R05963, EC 3.2.1.52). Catalysed by hexosaminidase: BBK82_05340, BBK82_06500, BBK82_11795, BBK82_38515, BBK82_39975.
- GM3 <=> GM2. GM2 + H2O <=> GM3 + N-Acetyl-D-galactosamine (R06004, EC 3.2.1.52). Catalysed by hexosaminidase: BBK82_05340, BBK82_06500, BBK82_11795, BBK82_38515, BBK82_39975.
- Pectate <=> 4-(4-Deoxy-alpha-D-gluc-4-enuronosyl)-D-galacturonate. Pectate <=> 4-(4-Deoxy-alpha-D-gluc-4-enuronosyl)-D-galacturonate + Pectate (R02361, EC 4.2.2.2). Catalysed by pectate lyase: BBK82_39500, BBK82_35425, BBK82_35430, BBK82_35435, BBK82_35440, BBK82_37750, BBK82_37755, BBK82_39470; pectate lyase: BBK82_39475.
- CDP-diacylglycerol <=> Phosphatidylglycerophosphate. CDP-diacylglycerol + sn-Glycerol 3-phosphate <=> CMP + Phosphatidylglycerophosphate (R01801, EC 2.7.8.5). Catalysed by CDP-diacylglycerol---glycerol-3-phosphate 3-phosphatidyltransferase: BBK82_22770.
- CDP-diacylglycerol + Phosphatidylglycerol <=> Cardiolipin. Phosphatidylglycerol + CDP-diacylglycerol <=> Cardiolipin + CMP (R02030, EC 2.7.8.41). Catalysed by cardiolipin synthase (CMP-forming): BBK82_25430.
- D-Glucose 6-phosphate <=> D-Glucose. ATP + D-Glucose <=> ADP + D-Glucose 6-phosphate (R00299, EC 2.7.1.2). Catalysed by glucokinase: BBK82_15625, BBK82_37215.
- D-Glucose 6-phosphate <=> 1D-myo-Inositol 3-phosphate (R07324, EC 5.5.1.4). Catalysed by myo-inositol-1-phosphate synthase: BBK82_14900, BBK82_39795.
- D-Ornithine <=> D-Arginine. D-Arginine + H2O <=> D-Ornithine + Urea (R02458, EC 3.5.3.10). Catalysed by guanidinobutyrase / D-arginase: BBK82_25340.
- Lactosylceramide <=> Glucosylceramide. Lactosylceramide + H2O <=> Glucosylceramide + D-Galactose (R03355, EC 3.2.1.23). Catalysed by beta-galactosidase: BBK82_30385, BBK82_45450.
- Lactosylceramide sulfate <=> Gangliotriaosylceramide-II3 sulfate. Gangliotriaosylceramide-II3 sulfate + H2O <=> Lactosylceramide sulfate + N-Acetyl-D-galactosamine (R12963, EC 3.2.1.52). Catalysed by hexosaminidase: BBK82_05340, BBK82_06500, BBK82_11795, BBK82_38515, BBK82_39975.
- Glutathione <=> Cys-Gly. Glutathione + H2O <=> Cys-Gly + L-Glutamate (R00494, EC 3.4.19.13). Catalysed by gamma-glutamyltranspeptidase / glutathione hydrolase: BBK82_14240, BBK82_44480, BBK82_45790.
- Cys-Gly <=> Glycine + L-Cysteine. Cys-Gly + H2O <=> L-Cysteine + Glycine (R00899, EC 3.4.11.1, 3.4.11.2). Catalysed by leucyl aminopeptidase: BBK82_02375, BBK82_09535; aminopeptidase N: BBK82_04795.
- Glutathione <=> (5-L-Glutamyl)-L-amino acid. Glutathione + L-Amino acid <=> Cys-Gly + (5-L-Glutamyl)-L-amino acid (R01262, EC 2.3.2.2). Catalysed by gamma-glutamyltranspeptidase / glutathione hydrolase: BBK82_14240, BBK82_44480, BBK82_45790.
- R-S-Glutathione <=> R-S-Cysteinylglycine. R-S-Glutathione + H2O <=> R-S-Cysteinylglycine + L-Glutamate (R03916, EC 2.3.2.2). Catalysed by gamma-glutamyltranspeptidase / glutathione hydrolase: BBK82_14240, BBK82_44480, BBK82_45790.
- R-S-Cysteinylglycine <=> S-Substituted L-cysteine. R-S-Cysteinylglycine + H2O <=> S-Substituted L-cysteine + Glycine (R04951, EC 3.4.11.1, 3.4.11.2). Catalysed by leucyl aminopeptidase: BBK82_02375, BBK82_09535; aminopeptidase N: BBK82_04795.
- Glutathione disulfide <=> Glutathione. Hydrogen peroxide + 2 Glutathione <=> Glutathione disulfide + 2 H2O (R00274, EC 1.11.1.9). Catalysed by glutathione peroxidase: BBK82_41820.
- L-Fucose <=> L-Fucono-1,5-lactone. L-Fucose + NAD+ <=> L-Fucono-1,5-lactone + NADH + H+ (R08926, EC 1.1.1.122). Catalysed by D-threo-aldose 1-dehydrogenase: BBK82_12090.
- L-Fucono-1,5-lactone <=> L-Fuconate. L-Fucono-1,5-lactone + H2O <=> L-Fuconate (R10689, EC 3.1.1.120). Catalysed by L-fucono-1,5-lactonase: BBK82_12085, BBK82_39265.
- Nitroalkane <=> Nitrite. Ethylnitronate + Oxygen + Reduced FMN <=> Acetaldehyde + Nitrite + FMN + H2O (R00025, EC 1.13.12.16). Catalysed by nitronate monooxygenase: BBK82_04175.
- Peptide <=> L-Proline. Peptide + H2O <=> L-Proline + Peptide (R00135, EC 3.4.11.5). Catalysed by proline iminopeptidase: BBK82_20180, BBK82_20185, BBK82_44970.
- 4-Hydroxy-2-oxoglutarate <=> Glyoxylate. 4-Hydroxy-2-oxoglutarate <=> Pyruvate + Glyoxylate (R00470, EC 4.1.3.42). Catalysed by 2-dehydro-3-deoxyphosphogluconate aldolase / (4S)-4-hydroxy-2-oxoglutarate aldolase: BBK82_01945, BBK82_43280.
- L-Asparagine <=> L-Aspartate. L-Asparagine + H2O <=> L-Aspartate + Ammonia (R00485, EC 3.5.1.1). Catalysed by L-asparaginase: BBK82_06385.
- Nitrile <=> Ammonia. Nitrile + 2 H2O <=> Carboxylate + Ammonia (R00540, EC 3.5.5.1). Catalysed by nitrilase: BBK82_04395.
- L-Asparagine <=> L-Aspartate. ATP + L-Aspartate + L-Glutamine + H2O <=> AMP + Diphosphate + L-Asparagine + L-Glutamate (R00578, EC 6.3.5.4). Catalysed by asparagine synthase (glutamine-hydrolysing): BBK82_02300, BBK82_06895, BBK82_11290, BBK82_31760, BBK82_42635.
- ITP <=> IMP. ITP + H2O <=> IMP + Diphosphate (R00720, EC 3.6.1.66). Catalysed by XTP/dITP diphosphohydrolase: BBK82_06075.
- ITP <=> IDP. ATP + IDP <=> ADP + ITP (R00722, EC 2.7.4.6). Catalysed by nucleoside-diphosphate kinase: BBK82_04505, BBK82_28795.
- Ethanol <=> Acetaldehyde. Ethanol + NADP+ <=> Acetaldehyde + NADPH + H+ (R00746, EC 1.1.1.2). Catalysed by alcohol dehydrogenase (NADP+): BBK82_06805, BBK82_29715, BBK82_37210.
- Ethanol <=> Acetaldehyde. Ethanol + NAD+ <=> Acetaldehyde + NADH + H+ (R00754, EC 1.1.1.1). Catalysed by S-(hydroxymethyl)glutathione dehydrogenase / alcohol dehydrogenase: BBK82_38715.
- Dolichyl phosphate D-mannose <=> GDP-mannose + Dolichyl phosphate. GDP-mannose + Dolichyl phosphate <=> GDP + Dolichyl phosphate D-mannose (R01009, EC 2.4.1.83). Catalysed by dolichol-phosphate mannosyltransferase: BBK82_41025, BBK82_44610.
- D-Ribose <=> D-Ribose 5-phosphate. ATP + D-Ribose <=> ADP + D-Ribose 5-phosphate (R01051, EC 2.7.1.15). Catalysed by ribokinase: BBK82_14705, BBK82_40785.
- ADP-ribose <=> D-Ribose 5-phosphate. ADP-ribose + H2O <=> AMP + D-Ribose 5-phosphate (R01054, EC 3.6.1.13, 3.6.1.-). Catalysed by ADP-ribose diphosphatase: BBK82_08580; ADP-ribose diphosphatase: BBK82_13110.
- Histamine <=> L-Histidine. L-Histidine <=> Histamine + CO2 (R01167, EC 4.1.1.22). Catalysed by histidine decarboxylase: BBK82_42310.
- Butanal <=> Butanoyl-CoA. Butanal + CoA + NAD+ <=> Butanoyl-CoA + NADH + H+ (R01172, EC 1.2.1.10). Catalysed by acetaldehyde dehydrogenase: BBK82_38935, BBK82_43180.
- O-Acetyl-L-homoserine <=> L-Homocysteine. O-Acetyl-L-homoserine + Hydrogen sulfide <=> L-Homocysteine + Acetate (R01287, EC 2.5.1.49). Catalysed by O-acetylhomoserine (thiol)-lyase: BBK82_19795.
- 5-Methylcytosine <=> Thymine. 5-Methylcytosine + H2O <=> Thymine + Ammonia (R01411, EC 3.5.4.1). Catalysed by cytosine/creatinine deaminase: BBK82_24980.
- 1,4-beta-D-Xylan <=> D-Xylose. D-Xylose + 1,4-beta-D-Xylan <=> 1,4-beta-D-Xylan + H2O (R01433, EC 3.2.1.37). Catalysed by xylan 1,4-beta-xylosidase: BBK82_39610, BBK82_39835.
- D-Xylose <=> D-Xylulose (R01432, EC 5.3.1.5). Catalysed by xylose isomerase: BBK82_32800.
- D-Xylose <=> Xylitol. Xylitol + Oxygen <=> D-Xylose + Hydrogen peroxide (R07152, EC 1.1.3.41). Catalysed by alditol oxidase: BBK82_04005, BBK82_29275.
- Cob(I)alamin <=> Cobamide coenzyme. ATP + Cob(I)alamin <=> Triphosphate + Cobamide coenzyme (R01492, EC 2.5.1.17). Catalysed by cob(I)alamin adenosyltransferase: BBK82_20735; cob(I)alamin adenosyltransferase: BBK82_22395.
- Deoxycytidine <=> dCMP. dCMP + H2O <=> Deoxycytidine + Orthophosphate (R01664, EC 3.1.3.5). Catalysed by 5'-nucleotidase: BBK82_13580, BBK82_40975; 5'-nucleotidase: BBK82_11580; 5'/3'-nucleotidase: BBK82_06485.
- Pyridoxal <=> Pyridoxine. Pyridoxine + NADP+ <=> Pyridoxal + NADPH + H+ (R01708, EC 1.1.1.65). Catalysed by pyridoxine 4-dehydrogenase: BBK82_34805.
- Pyridoxal <=> Pyridoxamine. Pyridoxamine + H2O + Oxygen <=> Pyridoxal + Ammonia + Hydrogen peroxide (R01710, EC 1.4.3.5). Catalysed by pyridoxamine 5'-phosphate oxidase: BBK82_11295.
- Pyridoxal <=> Pyridoxine. Pyridoxine + Oxygen <=> Pyridoxal + Hydrogen peroxide (R01711, EC 1.4.3.5). Catalysed by pyridoxamine 5'-phosphate oxidase: BBK82_11295.
- (R)-S-Lactoylglutathione <=> (R)-Lactate. (R)-S-Lactoylglutathione + H2O <=> Glutathione + (R)-Lactate (R01736, EC 3.1.2.6). Catalysed by hydroxyacylglutathione hydrolase: BBK82_25730.
- O-Acetyl-L-homoserine <=> L-Homoserine. Acetyl-CoA + L-Homoserine <=> CoA + O-Acetyl-L-homoserine (R01776, EC 2.3.1.31). Catalysed by homoserine O-acetyltransferase/O-succinyltransferase: BBK82_19800.
- D-Glucosamine <=> D-Glucosaminide. D-Glucosamine + D-Glucosaminide <=> D-Glucosaminide + H2O (R01966, EC 3.2.1.165). Catalysed by exo-1,4-beta-D-glucosaminidase: BBK82_15950.
- O-Acetyl-L-homoserine <=> L-Homocysteine. O-Acetyl-L-homoserine + Thiosulfate + Thioredoxin + H+ <=> L-Homocysteine + Sulfite + Thioredoxin disulfide + Acetate (R02026). Catalysed by cystathionine gamma-synthase: BBK82_10055; O-acetylhomoserine (thiol)-lyase: BBK82_19795.
- Imidazole-4-acetaldehyde <=> Imidazole-4-acetate. Imidazole-4-acetaldehyde + NAD+ + H2O <=> Imidazole-4-acetate + NADH + H+ (R04065, EC 1.2.1.3). Catalysed by aldehyde dehydrogenase (NAD+): BBK82_04785, BBK82_18670, BBK82_38140, BBK82_38705.
- N-Methylhistamine <=> Methylimidazole acetaldehyde. N-Methylhistamine + H2O + Oxygen <=> Methylimidazole acetaldehyde + Ammonia + Hydrogen peroxide (R04674, EC 1.4.3.4). Catalysed by monoamine oxidase: BBK82_41435.
- Mannitol <=> D-Mannitol 1-phosphate. D-Mannitol 1-phosphate + H2O <=> Mannitol + Orthophosphate (R02167, EC 3.1.3.22). Catalysed by mannitol-1-/sugar-/sorbitol-6-phosphatase: BBK82_37125.
- Nicotinamide-beta-riboside <=> Nicotinamide. Nicotinamide-beta-riboside + Orthophosphate <=> Nicotinamide + alpha-D-Ribose 1-phosphate (R02294, EC 2.4.2.1). Catalysed by purine-nucleoside phosphorylase: BBK82_18770.
- Nicotinamide-beta-riboside <=> Nicotinamide D-ribonucleotide. Nicotinamide D-ribonucleotide + H2O <=> Nicotinamide-beta-riboside + Orthophosphate (R02323, EC 3.1.3.5). Catalysed by 5'-nucleotidase: BBK82_13580, BBK82_40975; 5'-nucleotidase: BBK82_11580; 5'/3'-nucleotidase: BBK82_06485.
- Nicotinamide D-ribonucleotide <=> NAD+. ATP + Nicotinamide D-ribonucleotide <=> Diphosphate + NAD+ (R00137, EC 2.7.7.1, 2.7.7.18). Catalysed by nicotinate-nucleotide adenylyltransferase: BBK82_04370; HTH-type transcriptional regulator, transcriptional repressor of NAD biosynthesis genes: BBK82_25760.
- Nicotinamide D-ribonucleotide <=> Nicotinate D-ribonucleotide. Nicotinamide D-ribonucleotide + H2O <=> Nicotinate D-ribonucleotide + Ammonia (R02322, EC 3.5.1.42). Catalysed by nicotinamide-nucleotide amidase: BBK82_22775.
